Purine metabolism in an organism or community that the file does not name
Subsystem of L_gasseri (behzadk/ParaGEM), a genome-scale metabolic model of an organism or community that the file does not name. It holds 4 reactions and 1 gene.
The model file names no subsystems; reactions are grouped by the subsystem or pathway that their identifiers have in BiGG, VMH, KEGG or MetaCyc, so a group may be only a fragment of its pathway.

1. AICART2, EC 6.3.4.23
   5-Amino-1-(5-Phospho-D-ribosyl)imidazole-4-carboxamide + ATP + Formate → ADP + 5-Formamido-1-(5-phospho-D-ribosyl)imidazole-4-carboxamide + Phosphate  (cytosol)

2. Deoxyadenosine kinase (DADNK), EC 2.7.1.76
   ATP + Deoxyadenosine → ADP + DAMP + H+  (cytosol)
   Genes: ABJ61136_1

3. Gnnuc (GNNUC), EC 3.2.2.8
   Guanosine + H2O → Guanine + D-Ribose  (cytosol)

4. Nucleoside diphosphate kinase  ATPIDP (NDPK9), EC 2.7.4.6
   ATP + IDP → ADP + ITP  (cytosol)